Gut microbiome atlas model msp_0519: Primary bile acid biosynthesis
Organism: Prevotella sp. CAG:924 (metagenomic species pangenome msp_0519)
4 reactions.
The model file names no subsystems; reactions are grouped by the subsystem or pathway that their identifiers have in BiGG, VMH, KEGG or MetaCyc, so a group may be only a fragment of its pathway.

1. Taurocholate amidohydrolase, EC 3.5.1.24
   H2O + Taurocholate <-> Taurine + Cholate  (cytosol)

2. chenodeoxycholoyltaurine amidohydrolase, EC 3.5.1.24, 3.5.1.74
   H2O + Taurochenodeoxycholate <-> Taurine + Chenodiol  (cytosol)

3. Glycochenodeoxycholate amidohydrolase, EC 3.5.1.24
   H2O + Glycochenodeoxycholate <-> Glycine + Chenodiol  (cytosol)

4. Glycocholate amidohydrolase, EC 3.5.1.24
   H2O + Glycocholate <-> Glycine + Cholate  (cytosol)